NAD metabolism in Bacillus cereus G9842
Subsystem of AGORA 1.03 Bacillus cereus G9842, a genome-scale metabolic model of Bacillus cereus G9842. It holds 17 reactions and 18 genes.

- L-aspartate(1-) + H2O + O2 -> Hydrogen peroxide + Ammonium + Oxaloacetate in the cytosol. L-aspartate oxidase (EC 1.4.3.16, 1.4.3.2), encoded by 6666666.58845.peg.4471.
- L-aspartate(1-) + Fumarate -> H+ + Iminoaspartate + Succinate in the cytosol. L-aspartate oxidase (EC 1.5.99), no gene assigned.
- Dihydroxyacetone phosphate + Iminoaspartate -> 2 H2O + phosphate + quinolinate(2-) in the cytosol. quinolinate synthase (EC 2.5.1.72), encoded by 6666666.58845.peg.4469.
- 2 H+ + 5-Phospho-alpha-D-ribose 1-diphosphate + quinolinate(2-) -> CO2 + Nicotinate D-ribonucleotide + Diphosphate in the cytosol. Nicotinate-Nucleotide Diphosphorylase (Carboxylating) (EC 2.4.2.19), encoded by 6666666.58845.peg.4470.
- ATP + H+ + Nicotinate D-ribonucleotide -> Deamino-NAD+ + Diphosphate in the cytosol. Nicotinate-Nucleotide Adenylyltransferase (EC 2.7.7.1, 2.7.7.18), encoded by 6666666.58845.peg.4373.
- ATP + Deamino-NAD+ + Ammonium -> AMP + H+ + NAD+ + Diphosphate in the cytosol. NAD synthase (nh3) (EC 6.3.1.5, 6.3.5.1), encoded by 6666666.58845.peg.1854.
- ATP + Deamino-NAD+ + L-glutamine + H2O -> AMP + L-glutamate(1-) + H+ + NAD+ + Diphosphate in the cytosol. NAD Synthase (Glutamine-Hydrolysing) (EC 6.3.5.1), no gene assigned.
- 5,6-Dimethylbenzimidazole + Nicotinate D-ribonucleotide -> N1-(5-Phospho-alpha-D-ribosyl)-5,6-dimethylbenzimidazole + H+ + Nicotinate in the cytosol. Nicotinate-nucleotide dimethylbenzimidazole phosphoribosyltransferase (EC 2.4.2.21), encoded by 6666666.58845.peg.1785.
- H+ + Nicotinate + 5-Phospho-alpha-D-ribose 1-diphosphate -> Nicotinate D-ribonucleotide + Diphosphate in the cytosol. NAPRTase (EC 2.4.2.11), encoded by 6666666.58845.peg.523 or 6666666.58845.peg.4718.
- H2O + Nicotinate D-ribonucleotide -> Nicotinate D-ribonucleoside + phosphate in the cytosol. Nicotinate D-Ribonucleotide Phosphohydrolase (EC 3.1.3.-, 3.1.3.5), encoded by 6666666.58845.peg.3083 or 6666666.58845.peg.4133.
- H+ + Nicotinate + alpha-D-Ribose 1-phosphate <-> Nicotinate D-ribonucleoside + phosphate in the cytosol. nucleotide phosphatase (EC 2.4.2.1), encoded by 6666666.58845.peg.4956 or 6666666.58845.peg.1364 or 6666666.58845.peg.4119.
- L-aspartate(1-) + O2 -> Hydrogen peroxide + H+ + Iminoaspartate in the cytosol. L-aspartate oxidase (EC 1.4.3.16), encoded by 6666666.58845.peg.4471.
- L-aspartate(1-) + FMN -> Reduced FMN + H+ + Iminoaspartate in the cytosol. L-aspartate oxidase, encoded by 6666666.58845.peg.4465.
- ATP + NAD+ -> ADP + H+ + NADP+ in the cytosol. NAD Kinase (EC 2.7.1.23), encoded by 6666666.58845.peg.1108 or 6666666.58845.peg.4670.
- dTTP + NAD+ -> dTDP + H+ + NADP+ in the cytosol. NAD kinase (dTTP) (EC 2.7.1.23), encoded by 6666666.58845.peg.1108 or 6666666.58845.peg.4670.
- phosphate + N-Ribosylnicotinamide <-> H+ + Nicotinamide + alpha-D-Ribose 1-phosphate in the cytosol. Purine-Nucleoside Phosphorylase (EC 2.4.2, 2.4.2.1), encoded by 6666666.58845.peg.4119 or (6666666.58845.peg.4956 or 6666666.58845.peg.1364 or 6666666.58845.peg.4119).
- H2O + Nicotinamide -> Nicotinate + Ammonium in the cytosol. nicotinamidase (EC 3.5.1.19), encoded by 6666666.58845.peg.17 or 6666666.58845.peg.2101.